One subsystem of Path2Models BMID000000141101, a genome-scale metabolic model of Streptococcus pyogenes serotype M6 (strain ATCC BAA-946 / MGAS10394): 4 reactions and 5 genes.
The model assigns no subsystems; reactions are grouped by the KEGG pathway of their KEGG reaction, so a group may be only a fragment of its pathway. Arrows are two-way because the pipeline did not curate directions.

1. L-Glutamate:ammonia ligase (ADP-forming), EC 6.3.1.2
   H(+) + L-glutamine zwitterion + ADP + phosphate <=> NH4(+) + ATP + L-glutamate  (intracellular)
   Genes: M6_Spy1607 or MetaCyc_GHNO_1680_MONOMER

2. Carbon-dioxide:ammonia ligase (ADP-forming,carbamate-phosphorylating), EC 6.3.4.16
   3 H(+) + carbamoyl phosphate(2-) + 2 ADP + phosphate <=> CO(2) + NH4(+) + H2O + 2 ATP  (intracellular)
   Genes: M6_Spy1291

3. carbonate hydro-lyase (carbon-dioxide-forming), EC 1.6.5.4, 4.2.1.1
   H(+) + bicarbonate <=> CO(2) + H2O  (intracellular)
   Genes: M6_Spy0232 or MetaCyc_GHNO_282_MONOMER

4. ATP:carbamate phosphotransferase, EC 2.7.2.2, 6.3.4.16
   ATP + carbamate <=> carbamoyl phosphate(2-) + ADP  (intracellular)
   Genes: M6_Spy1291

Subsystem: Nitrogen metabolism